Pathway: Phosphonate and phosphinate metabolism - Pseudomonas sp. HN11
KEGG pathway pshn00440
Organism: Pseudomonas sp. HN11 (Prokaryotes > Bacteria > other Gammaproteobacteria > Pseudomonas)
Projected from a reference pathway through KEGG orthologs, so not all of it need apply to this organism.
Only part of this genome's gene assignments is listed here.
Class: Metabolism > Metabolism of other amino acids

[Reactions]
- Phosphonoacetate => Acetate. Phosphonoacetate + H2O <=> Acetate + Orthophosphate (R00318, EC 3.11.1.2). Catalysed by phosphonoacetate hydrolase: phnA (LVW35_19340).
